Path2Models BMID000000140742: D-Alanine metabolism
Organism: Chlamydophila psittaci (strain ATCC VR-125 / 6BC)
1 reaction and 2 genes.
The model assigns no subsystems; reactions are grouped by the KEGG pathway of their KEGG reaction, so a group may be only a fragment of its pathway. Arrows are two-way because the pipeline did not curate directions.

- H(+) + D-alanyl-D-alanine + ADP + phosphate <-> 2 D-alanine zwitterion + ATP in the intracellular. D-alanine:D-alanine ligase (ADP-forming) (EC 6.3.2.4), encoded by CPSIT_0909 or MetaCyc_GC1A_1002_MONOMER. KEGG R01150.

Genes: CPSIT_0909, MetaCyc_GC1A_1002_MONOMER